One subsystem of faecalibacterium_taiwanense (brovolia/bacmodel), a genome-scale metabolic model of Faecalibacterium taiwanense: 22 reactions and 8 genes.

1. methyloxaloacetate carboxy-lyase (2-oxobutanoate-forming), EC 4.1.1.112
   H+ + Methyloxaloacetate -> CO2 + 2-Oxobutyrate  (cytosol)
   Genes: scaffold2_size492260_151 or scaffold2_size492260_327 or scaffold3_size318724_37

2. (S)-2-Aceto-2-hydroxybutanoate pyruvate-lyase (carboxylating), EC 2.2.1.6
   2-Hydroxyethyl-ThPP + 2-Oxobutyrate <-> TPP + 2-Aceto-2-hydroxybutanoate  (cytosol)
   Genes: scaffold6_size222276_24

3. pyruvate:thiamin diphosphate acetaldehydetransferase (decarboxylating), EC 2.2.1.6
   H+ + Pyruvate + TPP -> CO2 + 2-Hydroxyethyl-ThPP  (cytosol)
   Genes: scaffold6_size222276_24

4. 2-Acetolactate pyruvate-lyase (carboxylating), EC 2.2.1.6
   ALCTT + TPP <-> Pyruvate + 2-Hydroxyethyl-ThPP  (cytosol)
   Genes: scaffold6_size222276_24

5. pyruvate:pyruvate acetaldehydetransferase (decarboxylating), EC 2.2.1.6
   H+ + 2 Pyruvate -> CO2 + ALCTT  (cytosol)
   Genes: scaffold6_size222276_24

6. 2,3-Dihydroxy-3-methylbutanoate:NADP+ oxidoreductase (isomerizing), EC 1.1.1.86
   H+ + ALCTT + NADPH -> NADP + 2,3-Dihydroxy-isovalerate  (cytosol)
   Genes: scaffold6_size222276_26

7. 2,3-Dihydroxy-3-methylbutanoate hydro-lyase, EC 4.2.1.9
   2,3-Dihydroxy-isovalerate -> H2O + 3-Methyl-2-oxobutanoate  (cytosol)
   Genes: scaffold10_size101087_57 or scaffold6_size222276_27

8. L-Valine:2-oxoglutarate aminotransferase, EC 2.6.1.42
   2-Oxoglutarate + L-Valine <-> L-Glutamate + 3-Methyl-2-oxobutanoate  (cytosol)
   Genes: scaffold4_size319973_276

9. L-Leucine:2-oxoglutarate aminotransferase, EC 2.6.1.42
   2-Oxoglutarate + L-Leucine <-> L-Glutamate + 4MOP  (cytosol)
   Genes: scaffold4_size319973_276

10. L-Isoleucine:2-oxoglutarate aminotransferase, EC 2.6.1.42
   2-Oxoglutarate + L-Isoleucine <-> L-Glutamate + 3MOP  (cytosol)
   Genes: scaffold4_size319973_276

11. (R)-2,3-Dihydroxy-3-methylbutanoate:NADP+ oxidoreductase (isomerizing), EC 1.1.1.86
   NADP + 2,3-Dihydroxy-isovalerate <-> H+ + NADPH + 2-Oxo-3-hydroxyisovalerate  (cytosol)
   Genes: scaffold6_size222276_26

12. (S)-2-Acetolactate methylmutase, EC 1.1.1.86
   (2S)-2-hydroxy-2-methyl-3-oxobutanoate <-> 2-Oxo-3-hydroxyisovalerate  (cytosol)
   Genes: scaffold6_size222276_26

13. pyruvate:2-oxobutanoate acetaldehydetransferase (decarboxylating), EC 2.2.1.6
   H+ + Pyruvate + 2-Oxobutyrate -> CO2 + 2-Aceto-2-hydroxybutanoate  (cytosol)
   Genes: scaffold6_size222276_24

14. (S)-2-Aceto-2-hydroxybutanoate:NADP+ oxidoreductase (isomerizing), EC 1.1.1.86
   2-Aceto-2-hydroxybutanoate <-> (R)-3-Hydroxy-3-methyl-2-oxopentanoate  (cytosol)
   Genes: scaffold6_size222276_26

15. (R)-2,3-Dihydroxy-3-methylpentanoate:NADP+ oxidoreductase (isomerizing), EC 1.1.1.86
   NADP + 2,3-Dihydroxy-3-methylvalerate <-> H+ + NADPH + (R)-3-Hydroxy-3-methyl-2-oxopentanoate  (cytosol)
   Genes: scaffold6_size222276_26

16. ketol-acid reductoisomerase (2-Acetolactate), EC 1.1.1.86
   H+ + NADPH + 2-Aceto-2-hydroxybutanoate <-> NADP + 2,3-Dihydroxy-3-methylvalerate  (cytosol)
   Genes: scaffold6_size222276_26

17. (R)-2,3-Dihydroxy-3-methylpentanoate hydro-lyase, EC 4.2.1.9
   2,3-Dihydroxy-3-methylvalerate -> H2O + 3MOP  (cytosol)
   Genes: scaffold10_size101087_57 or scaffold6_size222276_27

18. dihydroxy-acid dehydratase (2,3-dihydroxy-3-methylpentanoate), EC 4.2.1.9
   2,3-Dihydroxy-3-methylvalerate -> H2O + (R)-2-Oxo-3-methylpentanoate  (cytosol)
   Genes: scaffold10_size101087_57 or scaffold6_size222276_27

19. pyruvate:pyruvate acetaldehydetransferase (decarboxylating), EC 2.2.1.6
   H+ + 2 Pyruvate -> CO2 + (2S)-2-hydroxy-2-methyl-3-oxobutanoate  (cytosol)
   Genes: scaffold6_size222276_24

20. (R)-2,3-Dihydroxy-3-methylbutanoate:NADP+ oxidoreductase (isomerizing), EC 1.1.1.86
   NADP + (2R)-2,3-dihydroxy-3-methylbutanoate <-> H+ + NADPH + (2S)-2-hydroxy-2-methyl-3-oxobutanoate  (cytosol)
   Genes: scaffold6_size222276_26

21. (S)-2-Acetolactate pyruvate-lyase (carboxylating), EC 2.2.1.6
   TPP + (2S)-2-hydroxy-2-methyl-3-oxobutanoate <-> Pyruvate + 2-Hydroxyethyl-ThPP  (cytosol)
   Genes: scaffold6_size222276_24

22. (R)-2,3-Dihydroxy-3-methylbutanoate hydro-lyase, EC 4.2.1.9
   (2R)-2,3-dihydroxy-3-methylbutanoate -> H2O + 3-Methyl-2-oxobutanoate  (cytosol)
   Genes: scaffold10_size101087_57 or scaffold6_size222276_27

Genes: scaffold6_size222276_24, scaffold2_size492260_151, scaffold2_size492260_327, scaffold3_size318724_37, scaffold4_size319973_276, scaffold10_size101087_57, scaffold6_size222276_27, scaffold6_size222276_26

Subsystem: L-isoleucine biosynthesis III